Biotin metabolism in Klebsiella pneumoniae 540 1460
Subsystem of AGORA2 Klebsiella pneumoniae 540 1460, a genome-scale metabolic model of Klebsiella pneumoniae 540 1460, version 2.01. It holds 19 reactions and 17 genes.
Reactions are grouped by the subsystem they have in other AGORA2 strains.

- L-alanine + H+ + Pimeloyl-CoA ⇌ 8-Amino-7-oxononanoate + CO2 + CoA in the cytoplasm. 8-amino-7-oxononanoate synthase (EC 2.3.1.47), no gene assigned. MetaNetX MNXR733.
- 8-Amino-7-oxononanoate + S-Adenosyl-L-methionine ⇌ S-Adenosyl-4-methylthio-2-oxobutanoate + 7,8-Diaminononanoate in the cytoplasm. adenosylmethionine-8-amino-7-oxononanoate transaminase (EC 2.6.1.62), encoded by 1304923.3.3462.peg or 1304923.3.4108.peg. MetaNetX MNXR700.
- ATP + CO2 + 7,8-Diaminononanoate → ADP + Dethiobiotin + 3 H+ + phosphate in the cytoplasm. dethiobiotin synthase (EC 6.3.3.3), encoded by 1304923.3.3149.peg or 1304923.3.3458.peg. MetaNetX MNXR1455.
- S-Adenosyl-L-methionine + Dethiobiotin + Sulfur → Biotin + 5-Deoxyadenosine + H+ + L-methionine in the cytoplasm. Biotin synthase (EC 2.8.1.6), encoded by 1304923.3.3461.peg. MetaNetX MNXR81823.
- Biotin amide + H2O ⇌ Biotin + Ammonium in the cytoplasm. Biotin-amide amidohydrolase, encoded by J053_RS11810 or J053_RS16070 or WP_002883011.1.
- d-biotin d-sulfoxide + H+ + NADH → Biotin + H2O + NAD+ in the cytoplasm. Biotin sulfoxide reductase (EC 1.-.-.-), encoded by WP_004152428.1 or J053_RS08920 or J053_RS06845 or WP_004151652.1. MetaNetX MNXR26767.
- d-biotin d-sulfoxide + H+ + NADPH → Biotin + H2O + NADP+ in the cytoplasm. Biotin sulfoxide reductase (EC 1.-.-.-), encoded by WP_004152428.1 or J053_RS08920 or WP_004151652.1 or J053_RS06845. MetaNetX MNXR26768.
- Holocarboxylase (biotin covalent bound to Lys residue of apoC) + ATP + Bicarbonate → ADP + Carboxybiotin-carboxyl-carrier protein + H+ + phosphate in the cytoplasm. biotin-carboxyl-carrier-protein:carbon-dioxide ligase (ADP-forming), encoded by (unknown gene and J053_RS17440 and J053_RS12695 and J053_RS17435) or WP_004143002.1.
- Biocytin + H2O → Biotin + L-lysine in the cytoplasm. Biotinidase (Biotin) (EC 3.5.1.12), encoded by J053_RS16070 or J053_RS11810 or WP_002883011.1. MetaNetX MNXR96331.
- S-Adenosyl-L-methionine + Malonyl-CoA → S-Adenosyl-L-homocysteine + Malonyl-CoA methyl ester in the cytoplasm. Malonyl-CoA methyltransferase BioC (EC 2.1.1.197), no gene assigned.
- H+ + Malonyl-[acyl-carrier protein] + Malonyl-CoA methyl ester → 3-ketoglutaryl-ACP methyl ester + CO2 + CoA in the cytoplasm. Malonyl-CoA condensation catalyzed by FabH, no gene assigned.
- 3-ketoglutaryl-ACP methyl ester + H+ + NADPH → 3-hydroxyglutaryl-ACP methyl ester + NADP+ in the cytoplasm. 3-ketoacyl-ACP-reductase (FabG), no gene assigned.
- 3-hydroxyglutaryl-ACP methyl ester → Enoylglutaryl-ACP methyl ester + H2O in the cytoplasm. 3-hydroxyacyl-ACP-dehydratase (FabZ), no gene assigned.
- Enoylglutaryl-ACP methyl ester + H+ + NADPH → Glutaryl-ACP methyl ester + NADP+ in the cytoplasm. Enoyl-ACP-reductase (FabI), no gene assigned.
- Glutaryl-ACP methyl ester + H+ + Malonyl-[acyl-carrier protein] → 3-ketopimeloyl-ACP methyl ester + acyl carrier protein + CO2 in the cytoplasm. Glutaryl-ACP condensation catalyzed by FabB or FabF, no gene assigned.
- 3-ketopimeloyl-ACP methyl ester + H+ + NADPH → 3-hydroxypimeloyl-ACP methyl ester + NADP+ in the cytoplasm. 3-ketoacyl-ACP-reductase (FabG), no gene assigned.
- 3-hydroxypimeloyl-ACP methyl ester → Enoylpimeloyl-ACP methyl ester + H2O in the cytoplasm. 3-hydroxyacyl-ACP-dehydratase (FabZ), no gene assigned.
- Enoylpimeloyl-ACP methyl ester + H+ + NADPH → NADP+ + Pimeloyl-ACP methyl ester in the cytoplasm. Enoyl-ACP-reductase (FabI), no gene assigned.
- H2O + Pimeloyl-ACP methyl ester → H+ + methanol + Pimeloyl-ACP in the cytoplasm. Cleavage of ester from pimeloyl-ACP methyl ester (BioH) (EC 3.1.1.85), encoded by 1304923.3.4656_4.peg.